Carbon fixation in photosynthetic organisms in Escherichia coli (strain B / BL21-DE3)
Subsystem of Path2Models BMID000000142235, a genome-scale metabolic model of Escherichia coli (strain B / BL21-DE3). It holds 20 reactions and 58 genes.
The model assigns no subsystems; reactions are grouped by the KEGG pathway of their KEGG reaction, so a group may be only a fragment of its pathway. Arrows are two-way because the pipeline did not curate directions.

reaction | equation | compartment | EC | gene rule | PMID
D-fructose-1,6-bisphosphate D-glyceraldehyde-3-phosphate-lyase (glycerone-phosphate-forming) | D-fructofuranose 1,6-bisphosphate(4-) ⇌ D-glyceraldehyde 3-phosphate + glycerone phosphate | intracellular | 4.1.2.13 | B21_01989 or B21_02719 or MetaCyc_GIYE_1758_MONOMER or MetaCyc_GIYE_3802_MONOMER or MetaCyc_GIYE_2022_MONOMER or MetaCyc_GIYE_2777_MONOMER | -
D-glyceraldehyde-3-phosphate:NAD+ oxidoreductase (phosphorylating) | H(+) + NADH(2-) + 3-phosphonato-D-glyceroyl phosphate(4-) ⇌ D-glyceraldehyde 3-phosphate + NAD(+) + phosphate | intracellular | 1.2.1.12, 1.2.1.13, 1.2.1.59 | B21_01383 or B21_01736 or MetaCyc_GIYE_1404_MONOMER or MetaCyc_GIYE_1764_MONOMER | -
D-glyceraldehyde-3-phosphate aldose-ketose-isomerase | glycerone phosphate ⇌ D-glyceraldehyde 3-phosphate | intracellular | 5.3.1.1 | B21_03753 or MetaCyc_GIYE_3840_MONOMER | -
Sedoheptulose-7-phosphate:D-glyceraldehyde-3-phosphate glycolaldehyde transferase | sedoheptulose 7-phosphate(2-) + D-glyceraldehyde 3-phosphate ⇌ D-xylulose 5-phosphate(2-) + D-ribose 5-phosphate | intracellular | 2.2.1.1 | B21_02318 or B21_02728 or MetaCyc_GIYE_2361_MONOMER or MetaCyc_GIYE_2786_MONOMER | -
D-ribose-5-phosphate aldose-ketose-isomerase | D-ribulose 5-phosphate(2-) ⇌ D-ribose 5-phosphate | intracellular | 5.3.1.20, 5.3.1.6 | B21_02708 or B21_03922 or MetaCyc_GIYE_2766_MONOMER or MetaCyc_GIYE_4010_MONOMER | -
D-Ribulose-5-phosphate 3-epimerase | D-xylulose 5-phosphate(2-) ⇌ D-ribulose 5-phosphate(2-) | intracellular | 5.1.3.1 | B21_03190 or MetaCyc_GIYE_4219_MONOMER or MetaCyc_GIYE_3258_MONOMER | -
ATP:D-ribulose-5-phosphate 1-phosphotransferase | H(+) + D-ribulose 1,5-bisphosphate(4-) + ADP ⇌ D-ribulose 5-phosphate(2-) + ATP | intracellular | 2.7.1.19 | B21_03158 or MetaCyc_GIYE_3226_MONOMER | -
D-Fructose 6-phosphate:D-glyceraldehyde-3-phosphate glycolaldehyde transferase | D-xylulose 5-phosphate(2-) + D-erythrose 4-phosphate(2-) ⇌ D-glyceraldehyde 3-phosphate + beta-D-fructofuranose 6-phosphate(2-) | intracellular | 2.2.1.1 | B21_02318 or B21_02728 or MetaCyc_GIYE_2361_MONOMER or MetaCyc_GIYE_2786_MONOMER | -
D-glyceraldehyde-3-phosphate:NADP+ oxidoreductase (phosphorylating) | H(+) + 3-phosphonato-D-glyceroyl phosphate(4-) + NADPH ⇌ NADP(+) + D-glyceraldehyde 3-phosphate + phosphate | intracellular | 1.2.1.13, 1.2.1.59 | B21_01383 or B21_01736 or MetaCyc_GIYE_1404_MONOMER | -
(S)-Malate:NADP+ oxidoreductase(oxaloacetate-decarboxylating) | CO(2) + pyruvate + NADPH ⇌ NADP(+) + (S)-malate | intracellular | 1.1.1.38, 1.1.1.39, 1.1.1.40, 4.1.1.3 | B21_02316 or MetaCyc_GIYE_2359_MONOMER | -
(S)-malate:NAD+ oxidoreductase | H(+) + NADH(2-) + oxaloacetate ⇌ NAD(+) + (S)-malate | intracellular | 1.1.1.299, 1.1.1.37, 1.1.1.38 | B21_03047 or MetaCyc_GIYE_3109_MONOMER | -
(S)-malate:NAD+ oxidoreductase (decarboxylating) | NAD(+) + (S)-malate ⇌ NADH(2-) + CO(2) + pyruvate | intracellular | 1.1.1.38, 1.1.1.39, 1.1.1.40, 4.1.1.3 | B21_01449 or B21_02316 or MetaCyc_GIYE_1046_MONOMER or MetaCyc_GIYE_1259_MONOMER or MetaCyc_GIYE_1325_MONOMER or MetaCyc_GIYE_1418_MONOMER or MetaCyc_GIYE_1444_MONOMER or MetaCyc_GIYE_2100_MONOMER or MetaCyc_GIYE_2194_MONOMER or MetaCyc_GIYE_2224_MONOMER or MetaCyc_GIYE_2414_MONOMER or MetaCyc_GIYE_2527_MONOMER or MetaCyc_GIYE_2802_MONOMER or MetaCyc_GIYE_2920_MONOMER or MetaCyc_GIYE_3038_MONOMER or MetaCyc_GIYE_2359_MONOMER or MetaCyc_GIYE_1470_MONOMER | -
ATP:oxaloacetate carboxy-lyase (transphosphorylating;phosphoenolpyruvate-forming) | CO(2) + ADP + phosphoenolpyruvate ⇌ ATP + oxaloacetate | intracellular | 4.1.1.49 | B21_03207 or B21_03790 or MetaCyc_GIYE_3275_MONOMER | -
phosphate:oxaloacetate carboxy-lyase (adding phosphate;phosphoenolpyruvate-forming) | H(+) + oxaloacetate + phosphate ⇌ CO(2) + H2O + phosphoenolpyruvate | intracellular | 4.1.1.31 | B21_03790 or B21_03207 | -
(S)-malate:NADP+ oxidoreductase | H(+) + oxaloacetate + NADPH ⇌ NADP(+) + (S)-malate | intracellular | 1.1.1.299, 1.1.1.82 | B21_03047 | -
L-Aspartate:2-oxoglutarate aminotransferase | oxaloacetate + L-glutamate ⇌ 2-oxoglutarate + L-aspartate(1-) | intracellular | 2.6.1.1 | B21_02175 or MetaCyc_GIYE_2213_MONOMER or MetaCyc_GIYE_963_MONOMER | -
L-Alanine:2-oxoglutarate aminotransferase | pyruvate + L-glutamate ⇌ 2-oxoglutarate + L-alanine zwitterion | intracellular | 2.6.1.2 | B21_02175 | -
D-Fructose-1,6-bisphosphate 1-phosphohydrolase | H2O + D-fructofuranose 1,6-bisphosphate(4-) ⇌ beta-D-fructofuranose 6-phosphate(2-) + phosphate | intracellular | 3.1.3.11 | B21_03759 or B21_04064 or B21_01680 or B21_03750 or MetaCyc_GIYE_3846_MONOMER or MetaCyc_GIYE_4152_MONOMER | -
Sedoheptulose 1,7-bisphosphate D-glyceraldehyde-3-phosphate-lyase | D-erythrose 4-phosphate(2-) + glycerone phosphate ⇌ sedoheptulose 1,7-bisphosphate(4-) | intracellular | 4.1.2.-, 4.1.2.13 | B21_01989 or B21_02719 | -
ATP:3-phospho-D-glycerate 1-phosphotransferase | 3-phosphonato-D-glyceroyl phosphate(4-) + ADP ⇌ 3-phospho-D-glycerate + ATP | intracellular | 2.7.2.3 | B21_02720 or MetaCyc_GIYE_2778_MONOMER | -